One subsystem of Path2Models BMID000000140556, a genome-scale metabolic model of Thermus thermophilus (strain HB27 / ATCC BAA-163 / DSM 7039): 2 reactions and 4 genes.
The model assigns no subsystems; reactions are grouped by the KEGG pathway of their KEGG reaction, so a group may be only a fragment of its pathway. Arrows are two-way because the pipeline did not curate directions.

reaction | equation | compartment | EC | gene rule | PMID
D-alanine:D-alanine ligase (ADP-forming) | H(+) + D-alanyl-D-alanine + ADP + phosphate <=> 2 D-alanine zwitterion + ATP | intracellular | 6.3.2.4 | TTC1223 or MetaCyc_GCAT_1238_MONOMER | -
alanine racemase | D-alanine zwitterion <=> L-alanine zwitterion | intracellular | 5.1.1.1 | TTC1944 or MetaCyc_GCAT_1988_MONOMER | -

Genes: TTC1223, MetaCyc_GCAT_1238_MONOMER, TTC1944, MetaCyc_GCAT_1988_MONOMER

Subsystem: D-Alanine metabolism